Exchange and demand reactions in Afipia carboxidovorans OM5
Subsystem of KBase model GCF_000218565.1, a genome-scale metabolic model of Afipia carboxidovorans OM5. It holds 74 reactions.

Boundary reactions, extracellular space, leaves the system: CO2; Gly-Gln; methanesulfonate; Succinate; Vitamin B12r; ethanesulfonate; Fumarate; Gly-Tyr; Gly-Phe; ala-L-asp-L; Isethionate; Gly-Cys; ala-L-glu-L; Gly-Leu; L-Aspartate; Nitrate; L-Isoleucine; Hg2+; gly-glu-L; met-L-ala-L; L-Lactate; gly-asn-L; ocdca; Nitrite; MOPS; Sulfoacetate; Ala-His; hexanesulfonate; Palmitate; butanesulfonate; Gly-Met; Taurine; L-Leucine; Cys-Gly; Spermidine; Urea; ala-L-Thr-L; H2S2O3; Ala-Gln; L-Cysteate; Cd2+; L-Valine; Cbl; L-alanylglycine; Myristic acid; Ala-Leu; gly-pro-L; L-Glutamate; gly-asp-L; PPi; Putrescine; Pb; Vitamin B12.

Boundary reactions, extracellular space, both ways: Fe2+; Co2+; Zn2+; Mg; Mn2+; Cl-; fe3; D-Glucose; NH3; Na+; Phosphate; Ca2+; K+; O2; H+; H2O; Cu2+; Sulfate.

Boundary reactions, cytosol, leaves the system: glycogen(n-1); S-Adenosyl-4-methylthio-2-oxobutanoate; Biomass.